One subsystem of Edwardsiella_ictaluri_Metacyc (JunGeng/Microbiota-D3), a genome-scale metabolic model of Edwardsiella ictaluri: 5 reactions and 7 genes.

reaction | equation | compartment | EC | gene rule | PMID
fumarase;fumarate hydratase;fumarase C;fumarase A;fumarase B | (S)-malate <=> fumarate + H2O | system | 4.2.1.2 | fumC [WP_015871385.1] or fumA [WP_015871672.1] | -
citrate synthase | acetyl-CoA + oxaloacetate + H2O => citrate + coenzyme A + H+ | system | 2.3.3.16, 2.3.3.1 | DB741_RS13185 [WP_015872131.1] | -
citrate hydro-lyase;citrate dehydratase;citrate hydro-lyase (cis-aconitate-forming);aconitase;aconitate hydratase;Cytoplasmic aconitate hydratase | citrate <=> cis-aconitate + H2O | system | - | acnB [WP_015870177.1] | -
D-threo-isocitrate hydro-lyase (cis-aconitate-forming);aconitate hydratase;aconitase | cis-aconitate + H2O <=> D-threo-isocitrate | system | - | acnB [WP_015870177.1] | -
2-ketoglutarate dehydrogenase;dihydrolipoamide dehydrogenase;2-oxoglutarate dehydrogenase | 2-oxoglutarate + coenzyme A + NAD+ => CO2 + NADH + succinyl-CoA | system | - | WP_015870174.1 or odhB [WP_015872124.1] or sucA [WP_015872125.1] | -

Subsystem: TCA cycle VII (acetate-producers)